Purine metabolism in an organism or community that the file does not name
Subsystem of SRR9222442.asm1 (Gibbons-Lab/2021_microbiome_course_data), a genome-scale metabolic model of an organism or community that the file does not name. It holds 11 reactions and 9 genes.
The model file names no subsystems; reactions are grouped by the subsystem or pathway that their identifiers have in BiGG, VMH, KEGG or MetaCyc, so a group may be only a fragment of its pathway.

1. DGTP:pyruvate 2-O-phosphotransferase, cytosol (AGPOP), EC 2.7.1.40
   DGDP + H+ + Phosphoenolpyruvate => DGTP + Pyruvate  (cytosol)
   Genes: k141_47_15 or k141_645_320 or k141_681_35

2. ANTDR
   ATP + Reduced FMN => DATP + FMN C17H19N4O9P + H2O  (cytosol)
   Genes: k141_274_7

3. AP3S
   ADP + ATP + 4 H+ => P1,P3-Bis(5-adenosyl) triphosphate + Diphosphate  (cytosol)
   Genes: k141_299_114

4. TPHAP
   H2O + P1,P3-Bis(5-adenosyl) triphosphate => ADP + AMP + 5 H+  (cytosol)

5. Deoxyguanosine kinase (DGNSK), EC 2.7.1.113, 2.7.1.145, 2.7.1.74
   ATP + Deoxyguanosine => ADP + DGMP + H+  (cytosol)
   Genes: k141_794_40

6. GDPDPKE
   ATP + GTP + 6 H+ => AMP + PppGpp  (cytosol)
   Genes: k141_794_42

7. GDTPR
   H2O + PppGpp => 8 H+ + Phosphate + Guanosine 3',5'-bis(diphosphate)  (cytosol)
   Genes: k141_645_146

8. PPGPPDPE
   H2O + PppGpp => GTP + 7 H+ + Diphosphate  (cytosol)
   Genes: k141_794_42

9. Nucleoside diphosphate kinase  ATPIDP (NDPK9), EC 2.7.4.6
   ATP + IDP <=> ADP + ITP  (cytosol)
   Genes: k141_185_70

10. RNTR2_2
   Reduced FMN + GTP => DGTP + FMN C17H19N4O9P + H2O  (cytosol)
   Genes: k141_274_7

11. DATP:pyruvate O2-phosphotransferase Purine metabolism EC:2.7.1.40 (r0280)
   DADP + H+ + Phosphoenolpyruvate => DATP + Pyruvate  (cytosol)
   Genes: k141_645_320

Genes: k141_47_15, k141_645_320, k141_681_35, k141_274_7, k141_299_114, k141_794_40, k141_794_42, k141_645_146, k141_185_70